De Novo Triacylglycerol Biosynthesis TG(15:0/20:4(5Z,8Z,11Z,14Z)/18:1(11Z)) (SMP0017362, PW018237)

Organism: Homo sapiens
Category: Metabolite Pathway / Metabolic

Summary
A triglyceride (TG, triacylglycerol, TAG, or triacylglyceride) is an ester derived from glycerol and three fatty acids. Triglycerides are the main constituents of body fat in humans and other animals, as well as vegetable fat. They are also present in the blood to enable the bidirectional transference of adipose fat and blood glucose from the liver, and are a major component of human skin oils. (Wikipedia) De novo biosynthesis of triglycerides is also known as the phosphatidic acid pathway, and it is mainly associated with the liver and adipose tissue. All membrane-localized enzymes are coloured dark green in the image. First, dihydroxyacetone phosphate (or glycerone phosphate) from glycolysis is used by the cytosolic enzyme glycerol-3-phosphate dehydrogenase [NAD(+)] to synthesize sn-glycerol 3-phosphate. Second, the mitochondrial outer membrane enzyme glycerol-3-phosphate acyltransferase esterifies an acyl-group to the sn-1 position of sn-glycerol 3-phosphate to form 1-acyl-sn-glycerol 3-phosphate (lysophosphatidic acid or LPA). The next three steps are localized to the endoplasmic reticulum membrane. The enzyme 1-acyl-sn-glycerol-3-phosphate acyltransferase converts LPA into phosphatidic acid (1,2-diacyl-sn-glycerol 3-phosphate) by esterifying an acyl-group to the sn-2 position of the glycerol backbone. Next, magnesium-dependent phosphatidate phosphatase catalyzes the conversion of phosphatidic acid into diacylglycerol. Last, the enzyme diacylglycerol O-acyltransferase synthesizes triacylglycerol from diacylglycerol and a fatty acyl-CoA.

Steps
1. NADH + Dihydroxyacetone phosphate + Hydrogen Ion => NAD + Glycerol 3-phosphate; catalysed by Glycerol-3-phosphate dehydrogenase [NAD(+)], cytoplasmic (GPD1)
2. Pentadecanoyl-CoA + Glycerol 3-phosphate => Coenzyme A + LPA(15:0/0:0); catalysed by Glycerol-3-phosphate acyltransferase 1, mitochondrial (GPAM)
3. Arachidonyl-CoA + LPA(15:0/0:0) => Coenzyme A + PA(15:0/20:4(5Z,8Z,11Z,14Z)); catalysed by 1-acyl-sn-glycerol-3-phosphate acyltransferase alpha (AGPAT1)
4. Water + PA(15:0/20:4(5Z,8Z,11Z,14Z)) => DG(15:0/20:4(5Z,8Z,11Z,14Z)/0:0) + Phosphate; catalysed by Phosphatidate phosphatase LPIN1 (LPIN1)
5. DG(15:0/20:4(5Z,8Z,11Z,14Z)/0:0) + cis-Vaccenoyl-CoA => Coenzyme A + TG(15:0/20:4(5Z,8Z,11Z,14Z)/18:1(11Z)); catalysed by Diacylglycerol O-acyltransferase 1 (DGAT1)

Linked pathways
Glycolysis via Dihydroxyacetone phosphate

Proteins
Glycerol-3-phosphate acyltransferase 1, mitochondrial (GPAM, Q9HCL2); Glycerol-3-phosphate dehydrogenase [NAD(+)], cytoplasmic (GPD1, P21695); 1-acyl-sn-glycerol-3-phosphate acyltransferase alpha (AGPAT1, Q99943); Diacylglycerol O-acyltransferase 1 (DGAT1, O75907); Phosphatidate phosphatase LPIN1 (LPIN1, Q14693)

Metabolites
Arachidonyl-CoA; Coenzyme A; DG(15:0/20:4(5Z,8Z,11Z,14Z)/0:0); Dihydroxyacetone phosphate; Glycerol 3-phosphate; Hydrogen Ion; LPA(15:0/0:0); NAD; NADH; PA(15:0/20:4(5Z,8Z,11Z,14Z)); Pentadecanoyl-CoA; Phosphate; TG(15:0/20:4(5Z,8Z,11Z,14Z)/18:1(11Z)); Water; cis-Vaccenoyl-CoA

References
PMID 18238778, PMID 21873652, PMID 16214399, PMID 8944226, PMID 24549054, PMID 7772607, PMID 14702039, PMID 17974005